# Biosynthesis of secondary metabolites - Yamadazyma tenuis (part 1 of 3)
KEGG pathway cten01110
Organism: Yamadazyma tenuis (Eukaryotes > Fungi > Ascomycetes > Pichiomycetes)
The steps and any description are KEGG's general ones. This genome's genes are matched to them by orthology.
Class: Pathway map

Valine/isoleucine biosynthesis, pyruvate => valine / 2-oxobutanoate => isoleucine (module M00019, complete in this genome):
1) Pyruvate <=> (S)-2-Acetolactate. (S)-2-Acetolactate + CO2 <=> 2 Pyruvate (R00226, EC 2.2.1.6). Catalysed by acetolactate synthase I/II/III large subunit: ILV2 (18248247); acetolactate synthase I/III small subunit: ILV6 (18246752).
2) (S)-2-Acetolactate <=> 3-Hydroxy-3-methyl-2-oxobutanoic acid (R05071, EC 1.1.1.86). Catalysed by ketol-acid reductoisomerase: ILV5 (18247942).
3) 3-Hydroxy-3-methyl-2-oxobutanoic acid <=> (R)-2,3-Dihydroxy-3-methylbutanoate. (R)-2,3-Dihydroxy-3-methylbutanoate + NADP+ <=> 3-Hydroxy-3-methyl-2-oxobutanoic acid + NADPH + H+ (R04440, EC 1.1.1.86). Catalysed by ketol-acid reductoisomerase: ILV5.
* Alternative to steps 2-3: (S)-2-Acetolactate => (R)-2,3-Dihydroxy-3-methylbutanoate. (R)-2,3-Dihydroxy-3-methylbutanoate + NADP+ <=> (S)-2-Acetolactate + NADPH + H+ (R04439, EC 1.1.1.86). Catalysed by ketol-acid reductoisomerase: ILV5.
4) (R)-2,3-Dihydroxy-3-methylbutanoate <=> 3-Methyl-2-oxobutanoic acid. (R)-2,3-Dihydroxy-3-methylbutanoate <=> 3-Methyl-2-oxobutanoic acid + H2O (R04441, EC 4.2.1.9). Catalysed by dihydroxy-acid dehydratase: ILV3 (18247235).
5) 3-Methyl-2-oxobutanoic acid <=> L-Valine. L-Valine + 2-Oxoglutarate <=> 3-Methyl-2-oxobutanoic acid + L-Glutamate (R01214, EC 2.6.1.42). Catalysed by branched-chain amino acid aminotransferase: BAT21 (18247834).
6) New starting compound: 2-Oxobutanoate <=> (S)-2-Aceto-2-hydroxybutanoate. Pyruvate + 2-Oxobutanoate <=> (S)-2-Aceto-2-hydroxybutanoate + CO2 (R08648, EC 2.2.1.6). Catalysed by acetolactate synthase I/II/III large subunit: ILV2; acetolactate synthase I/III small subunit: ILV6.
7) (S)-2-Aceto-2-hydroxybutanoate <=> (R)-3-Hydroxy-3-methyl-2-oxopentanoate (R05069, EC 1.1.1.86). Catalysed by ketol-acid reductoisomerase: ILV5.
8) (R)-3-Hydroxy-3-methyl-2-oxopentanoate <=> (R)-2,3-Dihydroxy-3-methylpentanoate. (R)-2,3-Dihydroxy-3-methylpentanoate + NADP+ <=> (R)-3-Hydroxy-3-methyl-2-oxopentanoate + NADPH + H+ (R05068, EC 1.1.1.86). Catalysed by ketol-acid reductoisomerase: ILV5.
9) (R)-2,3-Dihydroxy-3-methylpentanoate <=> (S)-3-Methyl-2-oxopentanoic acid. (R)-2,3-Dihydroxy-3-methylpentanoate <=> (S)-3-Methyl-2-oxopentanoic acid + H2O (R05070, EC 4.2.1.9). Catalysed by dihydroxy-acid dehydratase: ILV3.
10) (S)-3-Methyl-2-oxopentanoic acid <=> L-Isoleucine. L-Isoleucine + 2-Oxoglutarate <=> (S)-3-Methyl-2-oxopentanoic acid + L-Glutamate (R02199, EC 2.6.1.42). Catalysed by branched-chain amino acid aminotransferase: BAT21.

Histidine biosynthesis, PRPP => histidine (module M00026, complete in this genome):
1) 5-Phospho-alpha-D-ribose 1-diphosphate <=> 1-(5-Phospho-D-ribosyl)-ATP. 1-(5-Phospho-D-ribosyl)-ATP + Diphosphate <=> ATP + 5-Phospho-alpha-D-ribose 1-diphosphate (R01071, EC 2.4.2.17). Catalysed by ATP phosphoribosyltransferase: HIS1 (18248873).
2) 1-(5-Phospho-D-ribosyl)-ATP <=> Phosphoribosyl-AMP. 1-(5-Phospho-D-ribosyl)-ATP + H2O <=> Phosphoribosyl-AMP + Diphosphate (R04035, EC 3.6.1.31). Catalysed by phosphoribosyl-ATP pyrophosphohydrolase / phosphoribosyl-AMP cyclohydrolase / histidinol dehydrogenase: HIS4 (18250847).
3) Phosphoribosyl-AMP <=> 5-(5-Phospho-D-ribosylaminoformimino)-1-(5-phosphoribosyl)-imidazole-4-carboxamide. Phosphoribosyl-AMP + H2O <=> 5-(5-Phospho-D-ribosylaminoformimino)-1-(5-phosphoribosyl)-imidazole-4-carboxamide (R04037, EC 3.5.4.19). Catalysed by phosphoribosyl-ATP pyrophosphohydrolase / phosphoribosyl-AMP cyclohydrolase / histidinol dehydrogenase: HIS4.
4) 5-(5-Phospho-D-ribosylaminoformimino)-1-(5-phosphoribosyl)-imidazole-4-carboxamide <=> N-(5'-Phospho-D-1'-ribulosylformimino)-5-amino-1-(5''-phospho-D-ribosyl)-4-imidazolecarboxamide (R04640, EC 5.3.1.16). Catalysed by phosphoribosylformimino-5-aminoimidazole carboxamide ribotide isomerase: HIS6 (18245648).
5) N-(5'-Phospho-D-1'-ribulosylformimino)-5-amino-1-(5''-phospho-D-ribosyl)-4-imidazolecarboxamide <=> D-erythro-1-(Imidazol-4-yl)glycerol 3-phosphate. N-(5'-Phospho-D-1'-ribulosylformimino)-5-amino-1-(5''-phospho-D-ribosyl)-4-imidazolecarboxamide + L-Glutamine <=> D-erythro-1-(Imidazol-4-yl)glycerol 3-phosphate + 1-(5'-Phosphoribosyl)-5-amino-4-imidazolecarboxamide + L-Glutamate (R04558, EC 4.3.2.10). Catalysed by imidazole glycerol-phosphate synthase: HIS7 (18245728).
6) D-erythro-1-(Imidazol-4-yl)glycerol 3-phosphate <=> 3-(Imidazol-4-yl)-2-oxopropyl phosphate. D-erythro-1-(Imidazol-4-yl)glycerol 3-phosphate <=> 3-(Imidazol-4-yl)-2-oxopropyl phosphate + H2O (R03457, EC 4.2.1.19). Catalysed by imidazoleglycerol-phosphate dehydratase: HIS3 (18245680).
7) 3-(Imidazol-4-yl)-2-oxopropyl phosphate <=> L-Histidinol phosphate. L-Histidinol phosphate + 2-Oxoglutarate <=> 3-(Imidazol-4-yl)-2-oxopropyl phosphate + L-Glutamate (R03243, EC 2.6.1.9). Catalysed by histidinol-phosphate aminotransferase: HIS5 (18247699).
8) L-Histidinol phosphate <=> L-Histidinol. L-Histidinol phosphate + H2O <=> L-Histidinol + Orthophosphate (R03013, EC 3.1.3.15). Catalysed by histidinol-phosphatase (PHP family): PSN45_004563 (18250762).
9) L-Histidinol <=> L-Histidinal. L-Histidinol + NAD+ <=> L-Histidinal + NADH + H+ (R03012, EC 1.1.1.23). Catalysed by phosphoribosyl-ATP pyrophosphohydrolase / phosphoribosyl-AMP cyclohydrolase / histidinol dehydrogenase: HIS4.
10) L-Histidinal <=> L-Histidine. L-Histidinal + H2O + NAD+ <=> L-Histidine + NADH + H+ (R01163, EC 1.1.1.23). Catalysed by phosphoribosyl-ATP pyrophosphohydrolase / phosphoribosyl-AMP cyclohydrolase / histidinol dehydrogenase: HIS4.

Tryptophan biosynthesis, chorismate => tryptophan (module M00023, complete in this genome):
1) Chorismate <=> Anthranilate. Chorismate + Ammonia <=> Anthranilate + Pyruvate + H2O (R00985, EC 4.1.3.27). Catalysed by anthranilate synthase / indole-3-glycerol phosphate synthase: TRP3 (18247980); anthranilate synthase component I: TRP2 (18249195). Alternatively: Chorismate + L-Glutamine <=> Anthranilate + Pyruvate + L-Glutamate (R00986, EC 4.1.3.27). Catalysed by anthranilate synthase / indole-3-glycerol phosphate synthase: TRP3; anthranilate synthase component I: TRP2.
2) Anthranilate <=> N-(5-Phospho-D-ribosyl)anthranilate. N-(5-Phospho-D-ribosyl)anthranilate + Diphosphate <=> Anthranilate + 5-Phospho-alpha-D-ribose 1-diphosphate (R01073, EC 2.4.2.18). Catalysed by anthranilate phosphoribosyltransferase: TRP4 (18245975).
3) N-(5-Phospho-D-ribosyl)anthranilate <=> 1-(2-Carboxyphenylamino)-1-deoxy-D-ribulose 5-phosphate (R03509, EC 5.3.1.24). Catalysed by phosphoribosylanthranilate isomerase: TRP1 (18247403).
4) 1-(2-Carboxyphenylamino)-1-deoxy-D-ribulose 5-phosphate <=> Indoleglycerol phosphate. 1-(2-Carboxyphenylamino)-1-deoxy-D-ribulose 5-phosphate <=> Indoleglycerol phosphate + CO2 + H2O (R03508, EC 4.1.1.48). Catalysed by anthranilate synthase / indole-3-glycerol phosphate synthase: TRP3.
5) Indoleglycerol phosphate <=> L-Tryptophan. L-Serine + Indoleglycerol phosphate <=> L-Tryptophan + D-Glyceraldehyde 3-phosphate + H2O (R02722, EC 4.2.1.20). Catalysed by tryptophan synthase: TRP5 (18245776).

Glyoxylate cycle (module M00012, complete in this genome):
1) Acetyl-CoA + Oxaloacetate <=> Citrate. Citrate + CoA <=> Acetyl-CoA + H2O + Oxaloacetate (R00351, EC 2.3.3.1). Catalysed by citrate synthase: CIT1 (18249275).
2) Citrate <=> cis-Aconitate. Citrate <=> cis-Aconitate + H2O (R01325, EC 4.2.1.3). Catalysed by aconitate hydratase: ACO1 (18250639).
3) cis-Aconitate <=> Isocitrate. Isocitrate <=> cis-Aconitate + H2O (R01900, EC 4.2.1.3). Catalysed by aconitate hydratase: ACO1.
4) Isocitrate <=> Glyoxylate. Isocitrate <=> Succinate + Glyoxylate (R00479, EC 4.1.3.1). Catalysed by isocitrate/methylisocitrate lyase: ICL1 (18247202), PSN45_000801 (18250462).
5) Acetyl-CoA + Glyoxylate <=> (S)-Malate. (S)-Malate + CoA <=> Acetyl-CoA + H2O + Glyoxylate (R00472, EC 2.3.3.9). Catalysed by malate synthase: MLS1 (18247809).
6) (S)-Malate <=> Oxaloacetate. (S)-Malate + NAD+ <=> Oxaloacetate + NADH + H+ (R00342, EC 1.1.1.37). Catalysed by malate dehydrogenase: MDH1-1 (18247798), MDH1-3 (18248007), MDH1 (18248455).

Leucine biosynthesis, 2-oxoisovalerate => 2-oxoisocaproate (module M00432, complete in this genome):
1) 3-Methyl-2-oxobutanoic acid + Acetyl-CoA <=> alpha-Isopropylmalate. alpha-Isopropylmalate + CoA <=> Acetyl-CoA + 3-Methyl-2-oxobutanoic acid + H2O (R01213, EC 2.3.3.13). Catalysed by 2-isopropylmalate synthase: LEU4 (18245905), LEU42 (18246893).
2) alpha-Isopropylmalate <=> (2R,3S)-3-Isopropylmalate. alpha-Isopropylmalate <=> 2-Isopropylmaleate + H2O (R03968, EC 4.2.1.33). Catalysed by 3-isopropylmalate dehydratase: LEU1 (18250352). Then: (2R,3S)-3-Isopropylmalate <=> 2-Isopropylmaleate + H2O (R04001, EC 4.2.1.33). Catalysed by 3-isopropylmalate dehydratase: LEU1.
3) (2R,3S)-3-Isopropylmalate => 4-Methyl-2-oxopentanoate. (2R,3S)-3-Isopropylmalate + NAD+ <=> (2S)-2-Isopropyl-3-oxosuccinate + NADH + H+ (R04426, EC 1.1.1.85). Catalysed by 3-isopropylmalate dehydrogenase: LEU2 (18250617). Then: 4-Methyl-2-oxopentanoate + CO2 <=> (2S)-2-Isopropyl-3-oxosuccinate (R01652). Non-enzymatic.

Ergocalciferol biosynthesis, FPP => ergosterol/ergocalciferol (module M00102, partly present):
1) trans,trans-Farnesyl diphosphate <=> Presqualene diphosphate. 2 trans,trans-Farnesyl diphosphate <=> Diphosphate + Presqualene diphosphate (R00702, EC 2.5.1.21). Catalysed by farnesyl-diphosphate farnesyltransferase: ERG9 (18246403).
2) Presqualene diphosphate <=> Squalene. Presqualene diphosphate + NADPH + H+ <=> Diphosphate + Squalene + NADP+ (R02872, EC 2.5.1.21). Catalysed by farnesyl-diphosphate farnesyltransferase: ERG9.
3) Squalene <=> (S)-2,3-Epoxysqualene. Squalene + Oxygen + [Reduced NADPH---hemoprotein reductase] <=> (S)-2,3-Epoxysqualene + [Oxidized NADPH---hemoprotein reductase] + H2O (R02874, EC 1.14.14.17). Catalysed by squalene monooxygenase: ERG1 (18250306).
4) (S)-2,3-Epoxysqualene <=> Lanosterol (R03199, EC 5.4.99.7). Catalysed by lanosterol synthase: ERG7 (18245788).
5) Lanosterol <=> 4,4-Dimethyl-5alpha-cholesta-8,14,24-trien-3beta-ol. Lanosterol + 3 [Reduced NADPH---hemoprotein reductase] + 3 Oxygen <=> 4,4-Dimethyl-5alpha-cholesta-8,14,24-trien-3beta-ol + Formate + 3 [Oxidized NADPH---hemoprotein reductase] + 4 H2O (R05640, EC 1.14.14.154). Catalysed by sterol 14alpha-demethylase: ERG11 (18247489).
6) 4,4-Dimethyl-5alpha-cholesta-8,14,24-trien-3beta-ol <=> 14-Demethyllanosterol. 14-Demethyllanosterol + NADP+ <=> 4,4-Dimethyl-5alpha-cholesta-8,14,24-trien-3beta-ol + NADPH + H+ (R05639, EC 1.3.1.70). Catalysed by Delta14-sterol reductase: ERG24 (90981761).
7) 14-Demethyllanosterol <=> 4alpha-Methylzymosterol-4-carboxylate. 14-Demethyllanosterol + 6 Ferrocytochrome b5 + 3 Oxygen + 6 H+ <=> 4alpha-Methylzymosterol-4-carboxylate + 6 Ferricytochrome b5 + 4 H2O (R07509, EC 1.14.18.9). Catalysed by methylsterol monooxygenase: ERG251 (18246090), ERG25 (18249528).
8) 4alpha-Methylzymosterol-4-carboxylate <=> 3-Keto-4-methylzymosterol. 4alpha-Methylzymosterol-4-carboxylate + NADP+ <=> 3-Keto-4-methylzymosterol + NADPH + H+ + CO2 (R07494, EC 1.1.1.170). Catalysed by sterol-4alpha-carboxylate 3-dehydrogenase (decarboxylating): ERG26 (18247478).
9) 3-Keto-4-methylzymosterol <=> 4alpha-Methylzymosterol. 3-Keto-4-methylzymosterol + NADPH + H+ <=> 4alpha-Methylzymosterol + NADP+ (R07495, EC 1.1.1.270). Catalysed by 3-keto steroid reductase: ERG27 (18246800).
10) 4alpha-Methylzymosterol <=> 4alpha-Carboxy-5alpha-cholesta-8,24-dien-3beta-ol. 4alpha-Methylzymosterol + 6 Ferrocytochrome b5 + 3 Oxygen + 6 H+ <=> 4alpha-Carboxy-5alpha-cholesta-8,24-dien-3beta-ol + 6 Ferricytochrome b5 + 4 H2O (R12403, EC 1.14.18.9). Catalysed by methylsterol monooxygenase: ERG251, ERG25.
11) 4alpha-Carboxy-5alpha-cholesta-8,24-dien-3beta-ol <=> Zymosterone. 4alpha-Carboxy-5alpha-cholesta-8,24-dien-3beta-ol + NADP+ <=> Zymosterone + NADPH + H+ + CO2 (R12404, EC 1.1.1.170). Catalysed by sterol-4alpha-carboxylate 3-dehydrogenase (decarboxylating): ERG26.
12) Zymosterone <=> Zymosterol. Zymosterone + NADPH + H+ <=> Zymosterol + NADP+ (R12405, EC 1.1.1.270). Catalysed by 3-keto steroid reductase: ERG27.
13) Zymosterol <=> Fecosterol. S-Adenosyl-L-methionine + Zymosterol <=> S-Adenosyl-L-homocysteine + Fecosterol (R04427, EC 2.1.1.41). Catalysed by sterol 24-C-methyltransferase: ERG6 (18247249).
14) Fecosterol => Episterol. Reaction R07497. No gene is listed for this step.
15) Episterol <=> 5-Dehydroepisterol. Episterol + 2 Ferrocytochrome b5 + Oxygen + 2 H+ <=> 5-Dehydroepisterol + 2 Ferricytochrome b5 + 2 H2O (R07491, EC 1.14.19.20). Catalysed by Delta7-sterol 5-desaturase: ERG3 (18250848).
16) 5-Dehydroepisterol <=> Ergosta-5,7,22,24(28)-tetraen-3beta-ol. 5-Dehydroepisterol + NADPH + H+ + Oxygen <=> Ergosta-5,7,22,24(28)-tetraen-3beta-ol + NADP+ + 2 H2O (R07506, EC 1.14.19.41). Catalysed by sterol 22-desaturase: ERG5 (18247844).
17) Ergosta-5,7,22,24(28)-tetraen-3beta-ol <=> Ergosterol. Ergosterol + NADP+ <=> Ergosta-5,7,22,24(28)-tetraen-3beta-ol + NADPH + H+ (R05641, EC 1.3.1.71). Catalysed by Delta24(24(1))-sterol reductase: ERG4 (18247433).
18) Ergosterol => Vitamin D2. Ergosterol + hn <=> Vitamin D2 (R03677). Non-enzymatic.

Heme biosynthesis, plants and bacteria, glutamate => heme (module M00121, partly present):
1) L-Glutamate <=> L-Glutamyl-tRNA(Glu). tRNA(Glu) + L-Glutamate + ATP <=> L-Glutamyl-tRNA(Glu) + Diphosphate + AMP (R05578, EC 6.1.1.17). Catalysed by glutamyl-tRNA synthetase: GUS1 (18245704), MSE1 (18250802).
2) L-Glutamyl-tRNA(Glu) <=> (S)-4-Amino-5-oxopentanoate. Reaction R04109. No gene is listed for this step.
3) (S)-4-Amino-5-oxopentanoate <=> 5-Aminolevulinate. Reaction R02272. No gene is listed for this step.
4) 5-Aminolevulinate <=> Porphobilinogen. 2 5-Aminolevulinate <=> Porphobilinogen + 2 H2O (R00036, EC 4.2.1.24). Catalysed by porphobilinogen synthase: HEM2 (18246274).
5) Porphobilinogen <=> Hydroxymethylbilane. 4 Porphobilinogen + H2O <=> Hydroxymethylbilane + 4 Ammonia (R00084, EC 2.5.1.61). Catalysed by hydroxymethylbilane synthase: HEM3 (18248009).
6) Hydroxymethylbilane <=> Uroporphyrinogen III. Hydroxymethylbilane <=> Uroporphyrinogen III + H2O (R03165, EC 4.2.1.75). Catalysed by uroporphyrinogen-III synthase: HEM4 (18250445).
7) Uroporphyrinogen III <=> Coproporphyrinogen III. Uroporphyrinogen III <=> Coproporphyrinogen III + 4 CO2 (R03197, EC 4.1.1.37). Catalysed by uroporphyrinogen decarboxylase: HEM12 (18249317).
8) Coproporphyrinogen III <=> Protoporphyrinogen IX. Reaction R03220 or R06895. No gene is listed for this step.
9) Protoporphyrinogen IX <=> Protoporphyrin. Protoporphyrinogen IX + 3 Oxygen <=> Protoporphyrin + 3 Hydrogen peroxide (R03222, EC 1.3.3.4). Catalysed by protoporphyrinogen/coproporphyrinogen III oxidase: HEM14 (18249963).
10) Protoporphyrin <=> Heme. Protoporphyrin + Fe2+ <=> Heme + 2 H+ (R00310, EC 4.98.1.1). Catalysed by protoporphyrin/coproporphyrin ferrochelatase: HEM15 (18247074).

Shikimate pathway, phosphoenolpyruvate + erythrose-4P => chorismate (module M00022, partly present):
1) Phosphoenolpyruvate + D-Erythrose 4-phosphate <=> 2-Dehydro-3-deoxy-D-arabino-heptonate 7-phosphate. Phosphoenolpyruvate + D-Erythrose 4-phosphate + H2O <=> 2-Dehydro-3-deoxy-D-arabino-heptonate 7-phosphate + Orthophosphate (R01826, EC 2.5.1.54). Catalysed by 3-deoxy-7-phosphoheptulonate synthase: ARO3 (18246714), PSN45_003717 (18247319), ARO4 (18247473).
2) 2-Dehydro-3-deoxy-D-arabino-heptonate 7-phosphate <=> 3-Dehydroquinate. 2-Dehydro-3-deoxy-D-arabino-heptonate 7-phosphate <=> 3-Dehydroquinate + Orthophosphate (R03083, EC 4.2.3.4). Catalysed by pentafunctional AROM polypeptide: ARO1 (18246013).
3) 3-Dehydroquinate <=> 3-Dehydroshikimate. 3-Dehydroquinate <=> 3-Dehydroshikimate + H2O (R03084, EC 4.2.1.10). Catalysed by 3-dehydroquinate dehydratase II: DQD1 (18245679); pentafunctional AROM polypeptide: ARO1.
4) 3-Dehydroshikimate <=> Shikimate. Shikimate + NADP+ <=> 3-Dehydroshikimate + NADPH + H+ (R02413, EC 1.1.1.25). Catalysed by pentafunctional AROM polypeptide: ARO1.
5) Shikimate <=> Shikimate 3-phosphate. ATP + Shikimate <=> ADP + Shikimate 3-phosphate (R02412, EC 2.7.1.71). Catalysed by pentafunctional AROM polypeptide: ARO1.
6) Shikimate 3-phosphate <=> 5-O-(1-Carboxyvinyl)-3-phosphoshikimate. Phosphoenolpyruvate + Shikimate 3-phosphate <=> Orthophosphate + 5-O-(1-Carboxyvinyl)-3-phosphoshikimate (R03460, EC 2.5.1.19). Catalysed by pentafunctional AROM polypeptide: ARO1.
7) 5-O-(1-Carboxyvinyl)-3-phosphoshikimate <=> Chorismate. Reaction R01714. No gene is listed for this step.

Riboflavin biosynthesis, plants and bacteria, GTP => riboflavin/FMN/FAD (module M00125, partly present):
1) GTP <=> 2,5-Diamino-6-(5-phospho-D-ribosylamino)pyrimidin-4(3H)-one. GTP + 4 H2O <=> Formate + 2,5-Diamino-6-(5-phospho-D-ribosylamino)pyrimidin-4(3H)-one + 2 Orthophosphate (R00425, EC 3.5.4.25). Catalysed by GTP cyclohydrolase II: RIB1 (18245733).
2) 2,5-Diamino-6-(5-phospho-D-ribosylamino)pyrimidin-4(3H)-one <=> 5-Amino-6-(5'-phosphoribosylamino)uracil. Reaction R03459. No gene is listed for this step.
3) 5-Amino-6-(5'-phosphoribosylamino)uracil <=> 5-Amino-6-(5'-phospho-D-ribitylamino)uracil. Reaction R03458. No gene is listed for this step.
4) 5-Amino-6-(5'-phospho-D-ribitylamino)uracil <=> 5-Amino-6-(1-D-ribitylamino)uracil. Reaction R07280. No gene is listed for this step.
5) New starting compound: D-Ribulose 5-phosphate <=> L-3,4-Dihydroxybutan-2-one 4-phosphate. D-Ribulose 5-phosphate <=> L-3,4-Dihydroxybutan-2-one 4-phosphate + Formate (R07281, EC 4.1.99.12). Catalysed by 3,4-dihydroxy 2-butanone 4-phosphate synthase: RIB3 (18245717).
6) 5-Amino-6-(1-D-ribitylamino)uracil + L-3,4-Dihydroxybutan-2-one 4-phosphate <=> 6,7-Dimethyl-8-(D-ribityl)lumazine. 5-Amino-6-(1-D-ribitylamino)uracil + L-3,4-Dihydroxybutan-2-one 4-phosphate <=> 6,7-Dimethyl-8-(D-ribityl)lumazine + 2 H2O + Orthophosphate (R04457, EC 2.5.1.78). Catalysed by 6,7-dimethyl-8-ribityllumazine synthase: RIB4 (18247087).
7) 6,7-Dimethyl-8-(D-ribityl)lumazine <=> Riboflavin. 2 6,7-Dimethyl-8-(D-ribityl)lumazine <=> Riboflavin + 5-Amino-6-(1-D-ribitylamino)uracil (R00066, EC 2.5.1.9). Catalysed by riboflavin synthase: RIB5 (18247617).
8) Riboflavin <=> FMN. ATP + Riboflavin <=> ADP + FMN (R00549, EC 2.7.1.26). Catalysed by riboflavin kinase: FMN1 (18247504).
9) FMN <=> FAD. ATP + FMN <=> Diphosphate + FAD (R00161, EC 2.7.7.2). Catalysed by FAD synthetase: FAD1 (18247805).

C5 isoprenoid biosynthesis, mevalonate pathway (module M00095, partly present):
1) Acetyl-CoA <=> Acetoacetyl-CoA. 2 Acetyl-CoA <=> CoA + Acetoacetyl-CoA (R00238, EC 2.3.1.16, 2.3.1.9). Catalysed by acetyl-CoA C-acetyltransferase: ERG10 (18246781); acetyl-CoA acyltransferase 1: POT1 (18247951).
2) Acetoacetyl-CoA + Acetyl-CoA <=> (S)-3-Hydroxy-3-methylglutaryl-CoA. (S)-3-Hydroxy-3-methylglutaryl-CoA + CoA <=> Acetyl-CoA + H2O + Acetoacetyl-CoA (R01978, EC 2.3.3.10). Catalysed by hydroxymethylglutaryl-CoA synthase: ERG13 (18250181).
3) (S)-3-Hydroxy-3-methylglutaryl-CoA <=> (R)-Mevalonate. (R)-Mevalonate + CoA + 2 NADP+ <=> (S)-3-Hydroxy-3-methylglutaryl-CoA + 2 NADPH + 2 H+ (R02082, EC 1.1.1.34). Catalysed by hydroxymethylglutaryl-CoA reductase (NADPH): HMG1 (18248642).
4) (R)-Mevalonate <=> (R)-5-Phosphomevalonate. ATP + (R)-Mevalonate <=> ADP + (R)-5-Phosphomevalonate (R02245, EC 2.7.1.36). Catalysed by mevalonate kinase: ERG12 (18248386).
5) (R)-5-Phosphomevalonate <=> (R)-5-Diphosphomevalonate. ATP + (R)-5-Phosphomevalonate <=> ADP + (R)-5-Diphosphomevalonate (R03245, EC 2.7.4.2). Catalysed by phosphomevalonate kinase: ERG8 (18248973).
6) (R)-5-Diphosphomevalonate <=> Isopentenyl diphosphate. ATP + (R)-5-Diphosphomevalonate <=> ADP + Orthophosphate + Isopentenyl diphosphate + CO2 (R01121, EC 4.1.1.33). Catalysed by diphosphomevalonate decarboxylase: MVD (18248933).
7) Isopentenyl diphosphate <=> Dimethylallyl diphosphate. Reaction R01123. No gene is listed for this step.

Siroheme biosynthesis, glutamyl-tRNA => siroheme (module M00846, partly present):
1) L-Glutamyl-tRNA(Glu) <=> (S)-4-Amino-5-oxopentanoate. Reaction R04109. No gene is listed for this step.
2) (S)-4-Amino-5-oxopentanoate <=> 5-Aminolevulinate. Reaction R02272. No gene is listed for this step.
3) 5-Aminolevulinate <=> Porphobilinogen. Reaction R00036 (HEM2), as in step 4 of module M00121.
4) Porphobilinogen <=> Hydroxymethylbilane. Reaction R00084 (HEM3), as in step 5 of module M00121.
5) Hydroxymethylbilane <=> Uroporphyrinogen III. Reaction R03165 (HEM4), as in step 6 of module M00121.
6) Uroporphyrinogen III <=> Precorrin 2. 2 S-Adenosyl-L-methionine + Uroporphyrinogen III <=> 2 S-Adenosyl-L-homocysteine + Precorrin 2 (R03194, EC 2.1.1.107). Catalysed by uroporphyrin-III C-methyltransferase: MET1 (18246212).
7) Precorrin 2 <=> Sirohydrochlorin. Precorrin 2 + NAD+ <=> Sirohydrochlorin + NADH + H+ (R03947, EC 1.3.1.76). Catalysed by precorrin-2 dehydrogenase / sirohydrochlorin ferrochelatase: MET8 (18247041).
8) Sirohydrochlorin <=> Siroheme. Siroheme + 2 H+ <=> Fe2+ + Sirohydrochlorin (R02864, EC 4.99.1.4). Catalysed by precorrin-2 dehydrogenase / sirohydrochlorin ferrochelatase: MET8.

Pantothenate biosynthesis, valine/L-aspartate => pantothenate (module M00119, partly present):
1) L-Valine <=> 3-Methyl-2-oxobutanoic acid. Reaction R01214 (BAT21), as in step 5 of module M00019.
2) 3-Methyl-2-oxobutanoic acid <=> 2-Dehydropantoate. 5,10-Methylenetetrahydrofolate + 3-Methyl-2-oxobutanoic acid + H2O <=> Tetrahydrofolate + 2-Dehydropantoate (R01226, EC 2.1.2.11). Catalysed by 3-methyl-2-oxobutanoate hydroxymethyltransferase: ECM31 (18250193).
3) 2-Dehydropantoate <=> (R)-Pantoate. (R)-Pantoate + NADP+ <=> 2-Dehydropantoate + NADPH + H+ (R02472, EC 1.1.1.169). Catalysed by 2-dehydropantoate 2-reductase: PAN5 (18246015).
4) New starting compound: L-Aspartate <=> beta-Alanine. L-Aspartate <=> beta-Alanine + CO2 (R00489, EC 4.1.1.15). Catalysed by glutamate decarboxylase: GAD2 (18248940).
5) (R)-Pantoate + beta-Alanine <=> Pantothenate. ATP + (R)-Pantoate + beta-Alanine <=> AMP + Diphosphate + Pantothenate (R02473, EC 6.3.2.1). Catalysed by pantoate--beta-alanine ligase: PAN6 (18250844).

Threonine biosynthesis, aspartate => homoserine => threonine (module M00018, partly present):
1) L-Aspartate <=> 4-Phospho-L-aspartate. ATP + L-Aspartate <=> ADP + 4-Phospho-L-aspartate (R00480, EC 2.7.2.4). Catalysed by aspartate kinase: HOM3 (18247001).
2) 4-Phospho-L-aspartate <=> L-Aspartate 4-semialdehyde. L-Aspartate 4-semialdehyde + Orthophosphate + NADP+ <=> 4-Phospho-L-aspartate + NADPH + H+ (R02291, EC 1.2.1.11). Catalysed by aspartate-semialdehyde dehydrogenase: HOM2 (18246466).
3) L-Aspartate 4-semialdehyde <=> L-Homoserine. L-Homoserine + NAD+ <=> L-Aspartate 4-semialdehyde + NADH + H+ (R01773, EC 1.1.1.3). Catalysed by homoserine dehydrogenase: HOM6 (18246963). Alternatively: L-Homoserine + NADP+ <=> L-Aspartate 4-semialdehyde + NADPH + H+ (R01775, EC 1.1.1.3). Catalysed by homoserine dehydrogenase: HOM6.
4) L-Homoserine <=> O-Phospho-L-homoserine. Reaction R01771. No gene is listed for this step.
5) O-Phospho-L-homoserine <=> L-Threonine. O-Phospho-L-homoserine + H2O <=> L-Threonine + Orthophosphate (R01466, EC 4.2.3.1). Catalysed by threonine synthase: THR4 (18247548).

Ornithine-ammonia cycle (module M00978, partly present):
1) Ammonia <=> L-Glutamine. ATP + L-Glutamate + Ammonia <=> ADP + Orthophosphate + L-Glutamine (R00253, EC 6.3.1.2). Catalysed by glutamine synthetase: GLN1 (18245407).
2) L-Glutamine <=> Carbamoyl phosphate. 2 ATP + L-Glutamine + HCO3- + H2O <=> 2 ADP + Orthophosphate + L-Glutamate + Carbamoyl phosphate (R00575, EC 6.3.5.5). Catalysed by carbamoyl-phosphate synthase large subunit: CPA2 (18250836); carbamoyl-phosphate synthase small subunit: CPA1 (18248062); carbamoyl-phosphate synthase / aspartate carbamoyltransferase: URA2 (18246155).
3) Carbamoyl phosphate <=> L-Citrulline. Carbamoyl phosphate + L-Ornithine <=> Orthophosphate + L-Citrulline (R01398, EC 2.1.3.3). Catalysed by ornithine carbamoyltransferase: ARG3 (18245615).
4) L-Citrulline <=> N-(L-Arginino)succinate. ATP + L-Citrulline + L-Aspartate <=> AMP + Diphosphate + N-(L-Arginino)succinate (R01954, EC 6.3.4.5). Catalysed by argininosuccinate synthase: ARG1 (18248457).
5) N-(L-Arginino)succinate <=> L-Arginine. N-(L-Arginino)succinate <=> Fumarate + L-Arginine (R01086, EC 4.3.2.1). Catalysed by argininosuccinate lyase: ARG4 (18247443).
6) L-Arginine <=> CO2 + Ammonia. Reaction R13308. No gene is listed for this step.

C10-C20 isoprenoid biosynthesis, non-plant eukaryotes (module M00367, partly present):
1) Dimethylallyl diphosphate + Isopentenyl diphosphate <=> Geranyl diphosphate. Dimethylallyl diphosphate + Isopentenyl diphosphate <=> Diphosphate + Geranyl diphosphate (R01658, EC 2.5.1.1). Catalysed by farnesyl diphosphate synthase: ERG20 (18247921); geranylgeranyl diphosphate synthase, type III: BTS1 (18246855).
2) Geranyl diphosphate + Isopentenyl diphosphate <=> trans,trans-Farnesyl diphosphate. Geranyl diphosphate + Isopentenyl diphosphate <=> Diphosphate + trans,trans-Farnesyl diphosphate (R02003, EC 2.5.1.10). Catalysed by farnesyl diphosphate synthase: ERG20; geranylgeranyl diphosphate synthase, type III: BTS1.
3) trans,trans-Farnesyl diphosphate + Isopentenyl diphosphate <=> Geranylgeranyl diphosphate. trans,trans-Farnesyl diphosphate + Isopentenyl diphosphate <=> Diphosphate + Geranylgeranyl diphosphate (R02061, EC 2.5.1.29). Catalysed by geranylgeranyl diphosphate synthase, type III: BTS1.

Phenylalanine biosynthesis, chorismate => phenylpyruvate => phenylalanine (module M00024, partly present):
1) Chorismate <=> Prephenate (R01715, EC 5.4.99.5). Catalysed by chorismate mutase: ARO7 (18245710).
2) Prephenate <=> Phenylpyruvate. Reaction R01373. No gene is listed for this step.
